One subsystem of AGORA2 Staphylococcus aureus M1215, a genome-scale metabolic model of Staphylococcus aureus M1215, version 2.01: 160 reactions and 22 genes (part 2 of 2).

- CDP-1,2-diisotetradecanoylglycerol (12-methyl-tridecanoyl, iso-C14) + Glycerol 3-phosphate → CMP + H+ + Phosphatidylglycerophosphate (12-methyltridecanoyl, iso-C14) in the cytosol. isotetradecanoyl-CDPdiacylglycerolsn-glycerol-3-phosphate 3-phosphatidyltransferase (EC 2.7.8.5), encoded by U77_RS07190.
- Glycerol 3-phosphate + H+ + fa3coa,Iso-C15:0 CoA Isopentadecanoyl-CoA → 1-isopentadecanoyl-sn-glycerol 3-phosphate (13-methyl-tetradecanoyl, iso-C15) + CoA in the cytosol. isopentadecanoyl-glycerol-3-phosphate O-acyltransferase (EC 2.3.1.15), encoded by U77_RS07540 and U77_RS06915.
- 1-isopentadecanoyl-sn-glycerol 3-phosphate (13-methyl-tetradecanoyl, iso-C15) + fa3coa,Iso-C15:0 CoA Isopentadecanoyl-CoA → CoA + H+ + 1,2-diisopentadecanoyl-sn-glycerol 3-phosphate (13-methyl-tetradecanoyl, iso-C15) in the cytosol. isopentadecanoyl-1-acylglycerol-3-phosphate O-acyltransferase (EC 2.3.1.51), encoded by U77_RS09330.
- CTP + H+ + 1,2-diisopentadecanoyl-sn-glycerol 3-phosphate (13-methyl-tetradecanoyl, iso-C15) → CDP-1,2-diisopentadecanoylglycerol (13-methyl-tetradecanoyl, iso-C15) + Diphosphate in the cytosol. isopentadecanoyl-phosphatidate cytidylyltransferase (EC 2.7.7.41), encoded by U77_RS07080.
- CDP-1,2-diisopentadecanoylglycerol (13-methyl-tetradecanoyl, iso-C15) + Glycerol 3-phosphate → CMP + H+ + Phosphatidylglycerophosphate (13-methyltetradecanoyl, iso-C15) in the cytosol. isopentadecanoyl-CDPdiacylglycerolsn-glycerol-3-phosphate 3-phosphatidyltransferase (EC 2.7.8.5), encoded by U77_RS07190.
- Glycerol 3-phosphate + H+ + fa6coa,Iso-C16:0 CoA Isohexadecanoyl-CoA → 1-isohexadecanoyl-sn-glycerol 3-phosphate (14-methyl-pentadecanoyl, iso-C16) + CoA in the cytosol. isohexadecanoyl-glycerol-3-phosphate O-acyltransferase (EC 2.3.1.15), encoded by U77_RS07540 and U77_RS06915.
- 1-isohexadecanoyl-sn-glycerol 3-phosphate (14-methyl-pentadecanoyl, iso-C16) + fa6coa,Iso-C16:0 CoA Isohexadecanoyl-CoA → CoA + H+ + 1,2-diisohexadecanoyl-sn-glycerol 3-phosphate (14-methyl-pentadecanoyl, iso-C16) in the cytosol. isohexadecanoyl-1-acylglycerol-3-phosphate O-acyltransferase (EC 2.3.1.51), encoded by U77_RS09330.
- CTP + H+ + 1,2-diisohexadecanoyl-sn-glycerol 3-phosphate (14-methyl-pentadecanoyl, iso-C16) → CDP-1,2-diisohexadecanoylglycerol (14-methyl-pentadecanoyl, iso-C16) + Diphosphate in the cytosol. isohexadecanoyl-phosphatidate cytidylyltransferase (EC 2.7.7.41), encoded by U77_RS07080.
- CDP-1,2-diisohexadecanoylglycerol (14-methyl-pentadecanoyl, iso-C16) + Glycerol 3-phosphate → CMP + H+ + Phosphatidylglycerophosphate (14-methylpentadecanoyl, iso-C16) in the cytosol. isohexadecanoyl-CDPdiacylglycerolsn-glycerol-3-phosphate 3-phosphatidyltransferase (EC 2.7.8.5), encoded by U77_RS07190.
- Glycerol 3-phosphate + fa11coa, Iso-C17:0 CoA Isoheptadecanoyl-CoA → 1-isoheptadecanoyl-sn-glycerol 3-phosphate (15-methyl-hexadecanoyl, iso-C17) + CoA in the cytosol. isoheptadecanoyl-glycerol-3-phosphate O-acyltransferase (EC 2.3.1.15), encoded by U77_RS06915 and U77_RS07540.
- 1-isoheptadecanoyl-sn-glycerol 3-phosphate (15-methyl-hexadecanoyl, iso-C17) + fa11coa, Iso-C17:0 CoA Isoheptadecanoyl-CoA → CoA + 1,2-diisoheptadecanoyl-sn-glycerol 3-phosphate (15-methyl-hexadecanoyl, iso-C17) in the cytosol. isoheptadecanoyl-1-acylglycerol-3-phosphate O-acyltransferase (EC 2.3.1.51), encoded by U77_RS09330.
- CTP + H+ + 1,2-diisoheptadecanoyl-sn-glycerol 3-phosphate (15-methyl-hexadecanoyl, iso-C17) → CDP-1,2-diisoheptadecanoylglycerol (15-methyl-hexadecanoyl, iso-C17) + Diphosphate in the cytosol. isoheptadecanoyl-phosphatidate cytidylyltransferase (EC 2.7.7.41), encoded by U77_RS07080.
- CDP-1,2-diisoheptadecanoylglycerol (15-methyl-hexadecanoyl, iso-C17) + Glycerol 3-phosphate → CMP + H+ + Phosphatidylglycerophosphate (15-methyl-hexadecanoyl, iso-C17) in the cytosol. isoheptadecanoyl-CDPdiacylglycerolsn-glycerol-3-phosphate 3-phosphatidyltransferase (EC 2.7.8.5), encoded by U77_RS07190.
- H2O + Phosphatidylglycerophosphate (15-methyl-hexadecanoyl, iso-C17) → Phosphatidylglycerol (15-methyl-hexadecanoyl, iso-C17) + phosphate in the cytosol. isoheptadecanoyl-Phosphatidylglycerophosphate phosphohydrolase (EC 3.1.3.27), no gene assigned.
- CDP-1,2-diisoheptadecanoylglycerol (15-methyl-hexadecanoyl, iso-C17) + L-serine → CMP + H+ + Phosphatidylserine (15-methyl-hexadecanoyl, iso-C17) in the cytosol. isoheptadecanoyl-CDPdiacylglycerol-serine O-phosphatidyltransferase (EC 2.7.8.8), no gene assigned.
- H+ + Phosphatidylserine (15-methyl-hexadecanoyl, iso-C17) → CO2 + Phosphatidylethanolamine (15-methyl-hexadecanoyl, iso-C17) in the cytosol. isoheptadecanoyl-phosphatidylserine decarboxylase (EC 4.1.1.65), no gene assigned.
- H2O + 1,2-diisoheptadecanoyl-sn-glycerol 3-phosphate (15-methyl-hexadecanoyl, iso-C17) → 1,2-Diisoheptadecanoyl-sn-glycerol + phosphate in the cytosol. isoheptadecanoyl-phosphatidic acid phosphatase (EC 3.1.3.4), no gene assigned.
- 1,2-Diisoheptadecanoyl-sn-glycerol + ATP → ADP + H+ + 1,2-diisoheptadecanoyl-sn-glycerol 3-phosphate (15-methyl-hexadecanoyl, iso-C17) in the cytosol. isoheptadecanoyl-Diacylglycerol kinase (EC 2.7.1.107), encoded by U77_RS08570.
- CTP + Glycerol 3-phosphate + H+ → CDPglycerol + Diphosphate in the cytosol. glycerol-3-phosphate cytidylyltransferase (EC 2.7.7.39), encoded by U77_RS17580.
- Glycerol 3-phosphate + NAD+ ⇌ Dihydroxyacetone phosphate + H+ + NADH in the cytosol. Glycerol-3-Phosphate Dehydrogenase (NAD) (EC 1.1.1.94), encoded by U77_RS08115.
- Dihydroxyacetone phosphate + H2O → glycerone + phosphate in the cytosol. Alkaline Phosphatase (EC 3.1.3.1), encoded by U77_RS14125.
- Glycerol 3-phosphate + NADP+ → Dihydroxyacetone phosphate + H+ + NADPH in the cytosol. glycerol-3-phosphate dehydrogenase (NADP) (EC 1.1.1.94), encoded by U77_RS08115.
- Glycerol 3-phosphate + Ubiquinone-8 → Dihydroxyacetone phosphate + Ubiquinol-8 in the cytosol. glycerol-3-phosphate dehydrogenase (ubiquinone-8) (EC 1.1.99.5), encoded by U77_RS07275.
- Glycerol 3-phosphate + Menaquinone 8 → Dihydroxyacetone phosphate + Menaquinol 8 in the cytosol. glycerol-3-phosphate dehydrogenase (menaquinone-8) (EC 1.1.99.5), encoded by U77_RS07275.
- 2-Demethylmenaquinone 8 + Glycerol 3-phosphate → 2-Demethylmenaquinol 8 + Dihydroxyacetone phosphate in the cytosol. glycerol-3-phosphate dehydrogenase (demethylmenaquinone-8) (EC 1.1.99.5), encoded by U77_RS07275.
- FAD + Glycerol 3-phosphate → Dihydroxyacetone phosphate + FADH2 in the cytosol. glycerol 3 phosphate dehydrogenase FAD irreversible, encoded by U77_RS07275.
- CDP-1,2-dioctadecanoylglycerol + L-serine → CMP + H+ + phosphatidylserine (dioctadecanoyl, n-C18:0) in the cytosol. Phosphatidylserine syntase (n-C18:0) (EC 2.7.8.8), no gene assigned.
- H+ + phosphatidylserine (dioctadecanoyl, n-C18:0) → CO2 + phosphatidylethanolamine (dioctadecanoyl, n-C18:0) in the cytosol. Phosphatidylserine decarboxylase (n-C18:0) (EC 4.1.1.65), no gene assigned.
- 1,2-Dianteisopentadecanoyl-sn-glycerol + UDPglucose ⇌ H+ + Monoglucosyl-1,2 dianteisopentadecanoylglycerol + UDP in the cytosol. anteisopentadecanoyl-UDP-glucosyltransferase (monoglucosyl), encoded by U77_RS05865.
- Monoglucosyl-1,2 dianteisopentadecanoylglycerol + UDPglucose ⇌ Diglucosyl-1,2 dianteisopentadecanoylglycerol + H+ + UDP in the cytosol. anteisopentadecanoyl-UDP-glucosyltransferase (diglucosyl), encoded by U77_RS05865.
- ATP + CoA + Pimelate → AMP + Pimeloyl-CoA + Diphosphate in the cytosol. 6-carboxyhexanoate-CoA ligase (EC 6.2.1.14), no gene assigned.
- 1,2-Diacyl-sn-glycerol (didodecanoyl, n-C12:0) + ATP → ADP + H+ + 1,2-didodecanoyl-sn-glycerol 3-phosphate in the cytosol. diacylglycerol kinase (n-C12:0) (EC 2.7.1.107), encoded by U77_RS08570.
- 1,2-Diacyl-sn-glycerol (ditetradecanoyl, n-C14:0) + ATP → ADP + H+ + 1,2-ditetradecanoyl-sn-glycerol 3-phosphate in the cytosol. diacylglycerol kinase (n-C14:0) (EC 2.7.1.107), encoded by U77_RS08570.
- 1,2-Diacyl-sn-glycerol (ditetradec-7-enoyl, n-C14:1) + ATP → ADP + H+ + 1,2-ditetradec-7-enoyl-sn-glycerol 3-phosphate in the cytosol. diacylglycerol kinase (n-C14:1) (EC 2.7.1.107), encoded by U77_RS08570.
- 1,2-Diacyl-sn-glycerol (dihexadecanoyl, n-C16:0) + ATP → ADP + H+ + 1,2-dihexadecanoyl-sn-glycerol 3-phosphate in the cytosol. diacylglycerol kinase (n-C16:0) (EC 2.7.1.107), encoded by U77_RS08570.
- 1,2-Diacyl-sn-glycerol (dihexadec-9-enoyl, n-C16:1) + ATP → ADP + H+ + 1,2-dihexadec-9-enoyl-sn-glycerol 3-phosphate in the cytosol. diacylglycerol kinase (n-C16:1) (EC 2.7.1.107), encoded by U77_RS08570.
- 1,2-Diacyl-sn-glycerol (dioctadec-11-enoyl, n-C18:1) + ATP → ADP + H+ + 1,2-dioctadec-11-enoyl-sn-glycerol 3-phosphate in the cytosol. diacylglycerol kinase (n-C18:1) (EC 2.7.1.107), encoded by U77_RS08570.
- sn-Glycero-3-phosphocholine + H2O → Choline + Glycerol 3-phosphate + H+ in the cytosol. Glycerophosphodiester Phosphodiesterase (Glycerophosphocholine) (EC 3.1.4.2, 3.1.4.46), encoded by (U77_RS14715 or U77_RS06370) or (U77_RS15610 or U77_RS05590 or U77_RS09300).
- 1,2-Dianteisopentadecanoyl-sn-glycerol + ATP → ADP + H+ + 1,2-dianteisopentadecanoyl-sn-glycerol 3-phosphate (12-methyl-tetradecanoyl, anteiso-C15) in the cytosol. anteisopentadecanoyl-Diacylglycerol kinase (EC 2.7.1.107), encoded by U77_RS08570.
- 1,2-Diisohexadecanoyl-sn-glycerol + ATP → ADP + H+ + 1,2-diisohexadecanoyl-sn-glycerol 3-phosphate (14-methyl-pentadecanoyl, iso-C16) in the cytosol. isohexadecanoyl-Diacylglycerol kinase (EC 2.7.1.107), encoded by U77_RS08570.
- 1,2-Diisopentadecanoyl-sn-glycerol + ATP → ADP + H+ + 1,2-diisopentadecanoyl-sn-glycerol 3-phosphate (13-methyl-tetradecanoyl, iso-C15) in the cytosol. isopentadecanoyl-Diacylglycerol kinase (EC 2.7.1.107), encoded by U77_RS08570.
- 1,2-Diisotetradecanoyl-sn-glycerol + ATP → ADP + H+ + 1,2-diisotetradecanoyl-sn-glycerol 3-phosphate (12-methyl-tridecanoyl, iso-C14) in the cytosol. isotetradecanoyl-Diacylglycerol kinase (EC 2.7.1.107), encoded by U77_RS08570.
- 1-Acyl-sn-glycero-3-phosphoethanolamine (n-C12:0) + H2O → laurate + sn-Glycero-3-phosphoethanolamine + H+ in the cytosol. Lysophospholipase L1 (2-acylglycerophosphoethanolamine, n-C12:0) (EC 3.1.1.5), encoded by U77_RS07280 or U77_RS09510.
- sn-Glycero-3-phosphoethanolamine + H2O → Ethanolamine + Glycerol 3-phosphate + H+ in the cytosol. Glycerophosphodiester phosphodiesterase (Glycerophosphoethanolamine) (EC 3.1.4.46), encoded by (U77_RS14715 or U77_RS06370) or (U77_RS09300 or U77_RS05590 or U77_RS15610).
- 1-Acyl-sn-glycero-3-phosphoethanolamine (n-C14:0) + H2O → sn-Glycero-3-phosphoethanolamine + H+ + tetradecanoate (n-C14:0) in the cytosol. Lysophospholipase L1 (2-acylglycerophosphoethanolamine, n-C14:0) (EC 3.1.1.5), encoded by U77_RS09510 or U77_RS07280.
- 1-Acyl-sn-glycero-3-phosphoethanolamine (n-C14:1) + H2O → sn-Glycero-3-phosphoethanolamine + H+ + tetradecenoate (n-C14:1) in the cytosol. Lysophospholipase L1 (2-acylglycerophosphoethanolamine, n-C14:1) (EC 3.1.1.5), encoded by U77_RS09510 or U77_RS07280.
- 1-Acyl-sn-glycero-3-phosphoethanolamine (n-C16:0) + H2O → sn-Glycero-3-phosphoethanolamine + H+ + Hexadecanoate (n-C16:0) in the cytosol. Lysophospholipase L1 (2-acylglycerophosphoethanolamine, n-C16:0) (EC 3.1.1.5), encoded by U77_RS07280 or U77_RS09510.
- 1-Acyl-sn-glycero-3-phosphoethanolamine (n-C16:1) + H2O → sn-Glycero-3-phosphoethanolamine + H+ + Hexadecenoate (n-C16:1) in the cytosol. Lysophospholipase L1 (2-acylglycerophosphoethanolamine, n-C16:1) (EC 3.1.1.5), encoded by U77_RS09510 or U77_RS07280.
- 1-Acyl-sn-glycero-3-phosphoethanolamine (n-C18:0) + H2O → sn-Glycero-3-phosphoethanolamine + H+ + octadecanoate (n-C18:0) in the cytosol. Lysophospholipase L1 (2-acylglycerophosphoethanolamine, n-C18:0) (EC 3.1.1.5), encoded by U77_RS07280 or U77_RS09510.
- 1-Acyl-sn-glycero-3-phosphoethanolamine (n-C18:1) + H2O → sn-Glycero-3-phosphoethanolamine + H+ + octadecenoate (n-C18:1) in the cytosol. Lysophospholipase L1 (2-acylglycerophosphoethanolamine, n-C18:1) (EC 3.1.1.5), encoded by U77_RS09510 or U77_RS07280.
- 1-Acyl-sn-glycero-3-phosphoglycerol (n-C12:0) + H2O → laurate + Glycerophosphoglycerol + H+ in the cytosol. Lysophospholipase L1 (2-acylglycerophosphoglycerol, n-C12:0) (EC 3.1.1.5), encoded by U77_RS09510 or U77_RS07280.
- Glycerophosphoglycerol + H2O → Glycerol 3-phosphate + Glycerol + H+ in the cytosol. Glycerophosphodiester phosphodiesterase (Glycerophosphoglycerol) (EC 3.1.4.46), encoded by (U77_RS06370 or U77_RS14715) or (U77_RS15610 or U77_RS05590 or U77_RS09300).
- 1-Acyl-sn-glycero-3-phosphoglycerol (n-C14:0) + H2O → Glycerophosphoglycerol + H+ + tetradecanoate (n-C14:0) in the cytosol. Lysophospholipase L1 (2-acylglycerophosphoglycerol, n-C14:0) (EC 3.1.1.5), encoded by U77_RS07280 or U77_RS09510.
- 1-Acyl-sn-glycero-3-phosphoglycerol (n-C14:1) + H2O → Glycerophosphoglycerol + H+ + tetradecenoate (n-C14:1) in the cytosol. Lysophospholipase L1 (2-acylglycerophosphoglycerol, n-C14:1) (EC 3.1.1.5), encoded by U77_RS09510 or U77_RS07280.
- 1-Acyl-sn-glycero-3-phosphoglycerol (n-C16:0) + H2O → Glycerophosphoglycerol + H+ + Hexadecanoate (n-C16:0) in the cytosol. Lysophospholipase L1 (2-acylglycerophosphoglycerol, n-C16:0) (EC 3.1.1.5), encoded by U77_RS07280 or U77_RS09510.
- 1-Acyl-sn-glycero-3-phosphoglycerol (n-C16:1) + H2O → Glycerophosphoglycerol + H+ + Hexadecenoate (n-C16:1) in the cytosol. Lysophospholipase L1 (2-acylglycerophosphoglycerol, n-C16:1) (EC 3.1.1.5), encoded by U77_RS07280 or U77_RS09510.
- 1-Acyl-sn-glycero-3-phosphoglycerol (n-C18:0) + H2O → Glycerophosphoglycerol + H+ + octadecanoate (n-C18:0) in the cytosol. Lysophospholipase L1 (2-acylglycerophosphoglycerol, n-C18:0) (EC 3.1.1.5), encoded by U77_RS07280 or U77_RS09510.
- 1-Acyl-sn-glycero-3-phosphoglycerol (n-C18:1) + H2O → Glycerophosphoglycerol + H+ + octadecenoate (n-C18:1) in the cytosol. Lysophospholipase L1 (2-acylglycerophosphoglycerol, n-C18:1) (EC 3.1.1.5), encoded by U77_RS07280 or U77_RS09510.
- 2-dodecanoyl-sn-glycerol 3-phosphate + H2O → laurate + Glycerol 3-phosphate + 2 H+ in the cytosol. Lysophospholipase L2 (2-acylglycerophosphotidate, n-C12:0) (EC 3.1.1.5), encoded by U77_RS07280 or U77_RS09510.
- 2-tetradecanoyl-sn-glycerol 3-phosphate + H2O → Glycerol 3-phosphate + 2 H+ + tetradecanoate (n-C14:0) in the cytosol. Lysophospholipase L2 (2-acylglycerophosphotidate, n-C14:0) (EC 3.1.1.5), encoded by U77_RS07280 or U77_RS09510.
- 2-tetradec-7-enoyl-sn-glycerol 3-phosphate + H2O → Glycerol 3-phosphate + 2 H+ + tetradecenoate (n-C14:1) in the cytosol. Lysophospholipase L2 (2-acylglycerophosphotidate, n-C14:1) (EC 3.1.1.5), encoded by U77_RS07280 or U77_RS09510.
- 2-hexadecanoyl-sn-glycerol 3-phosphate + H2O → Glycerol 3-phosphate + 2 H+ + Hexadecanoate (n-C16:0) in the cytosol. Lysophospholipase L2 (2-acylglycerophosphotidate, n-C16:0) (EC 3.1.1.5), encoded by U77_RS07280 or U77_RS09510.
- 2-hexadec-9-enoyl-sn-glycerol 3-phosphate + H2O → Glycerol 3-phosphate + 2 H+ + Hexadecenoate (n-C16:1) in the cytosol. Lysophospholipase L2 (2-acylglycerophosphotidate, n-C16:1) (EC 3.1.1.5), encoded by U77_RS09510 or U77_RS07280.
- 2-octadecanoyl-sn-glycerol 3-phosphate + H2O → Glycerol 3-phosphate + 2 H+ + octadecanoate (n-C18:0) in the cytosol. Lysophospholipase L2 (2-acylglycerophosphotidate, n-C18:0) (EC 3.1.1.5), encoded by U77_RS07280 or U77_RS09510.
- 2-octadec-11-enoyl-sn-glycerol 3-phosphate + H2O → Glycerol 3-phosphate + 2 H+ + octadecenoate (n-C18:1) in the cytosol. Lysophospholipase L2 (2-acylglycerophosphotidate, n-C18:1) (EC 3.1.1.5), encoded by U77_RS09510 or U77_RS07280.
- 2-Acyl-sn-glycero-3-phosphoethanolamine (n-C12:0) + H2O → laurate + sn-Glycero-3-phosphoethanolamine + H+ in the cytosol. Lysophospholipase L2 (2-acylglycerophosphoethanolamine, n-C12:0) (EC 3.1.1.5), encoded by U77_RS07280 or U77_RS09510.
- 2-Acyl-sn-glycero-3-phosphoethanolamine (n-C14:0) + H2O → sn-Glycero-3-phosphoethanolamine + H+ + tetradecanoate (n-C14:0) in the cytosol. Lysophospholipase L2 (2-acylglycerophosphoethanolamine, n-C14:0) (EC 3.1.1.5), encoded by U77_RS07280 or U77_RS09510.
- 2-Acyl-sn-glycero-3-phosphoethanolamine (n-C14:1) + H2O → sn-Glycero-3-phosphoethanolamine + H+ + tetradecenoate (n-C14:1) in the cytosol. Lysophospholipase L2 (2-acylglycerophosphoethanolamine, n-C14:1) (EC 3.1.1.5), encoded by U77_RS09510 or U77_RS07280.
- 2-Acyl-sn-glycero-3-phosphoethanolamine (n-C16:0) + H2O → sn-Glycero-3-phosphoethanolamine + H+ + Hexadecanoate (n-C16:0) in the cytosol. Lysophospholipase L2 (2-acylglycerophosphoethanolamine, n-C16:0) (EC 3.1.1.5), encoded by U77_RS07280 or U77_RS09510.
- 2-Acyl-sn-glycero-3-phosphoethanolamine (n-C16:1) + H2O → sn-Glycero-3-phosphoethanolamine + H+ + Hexadecenoate (n-C16:1) in the cytosol. Lysophospholipase L2 (2-acylglycerophosphoethanolamine, n-C16:1) (EC 3.1.1.5), encoded by U77_RS07280 or U77_RS09510.
- 2-Acyl-sn-glycero-3-phosphoethanolamine (n-C18:0) + H2O → sn-Glycero-3-phosphoethanolamine + H+ + octadecanoate (n-C18:0) in the cytosol. Lysophospholipase L2 (2-acylglycerophosphoethanolamine, n-C18:0) (EC 3.1.1.5), encoded by U77_RS07280 or U77_RS09510.
- 2-Acyl-sn-glycero-3-phosphoethanolamine (n-C18:1) + H2O → sn-Glycero-3-phosphoethanolamine + H+ + octadecenoate (n-C18:1) in the cytosol. Lysophospholipase L2 (2-acylglycerophosphoethanolamine, n-C18:1) (EC 3.1.1.5), encoded by U77_RS07280 or U77_RS09510.
- 2-Acyl-sn-glycero-3-phosphoglycerol (n-C12:0) + H2O → laurate + Glycerophosphoglycerol + H+ in the cytosol. Lysophospholipase L2 (2-acylglycerophosphoglycerol, n-C12:0) (EC 3.1.1.5), encoded by U77_RS07280 or U77_RS09510.
- 2-Acyl-sn-glycero-3-phosphoglycerol (n-C14:0) + H2O → Glycerophosphoglycerol + H+ + tetradecanoate (n-C14:0) in the cytosol. Lysophospholipase L2 (2-acylglycerophosphoglycerol, n-C14:0) (EC 3.1.1.5), encoded by U77_RS09510 or U77_RS07280.
- 2-Acyl-sn-glycero-3-phosphoglycerol (n-C14:1) + H2O → Glycerophosphoglycerol + H+ + tetradecenoate (n-C14:1) in the cytosol. Lysophospholipase L2 (2-acylglycerophosphoglycerol, n-C14:1) (EC 3.1.1.5), encoded by U77_RS09510 or U77_RS07280.
- 2-Acyl-sn-glycero-3-phosphoglycerol (n-C16:0) + H2O → Glycerophosphoglycerol + H+ + Hexadecanoate (n-C16:0) in the cytosol. Lysophospholipase L2 (2-acylglycerophosphoglycerol, n-C16:0) (EC 3.1.1.5), encoded by U77_RS07280 or U77_RS09510.
- 2-Acyl-sn-glycero-3-phosphoglycerol (n-C16:1) + H2O → Glycerophosphoglycerol + H+ + Hexadecenoate (n-C16:1) in the cytosol. Lysophospholipase L2 (2-acylglycerophosphoglycerol, n-C16:1) (EC 3.1.1.5), encoded by U77_RS09510 or U77_RS07280.
- 2-Acyl-sn-glycero-3-phosphoglycerol (n-C18:0) + H2O → Glycerophosphoglycerol + H+ + octadecanoate (n-C18:0) in the cytosol. Lysophospholipase L2 (2-acylglycerophosphoglycerol, n-C18:0) (EC 3.1.1.5), encoded by U77_RS09510 or U77_RS07280.
- 2-Acyl-sn-glycero-3-phosphoglycerol (n-C18:1) + H2O → Glycerophosphoglycerol + H+ + octadecenoate (n-C18:1) in the cytosol. Lysophospholipase L2 (2-acylglycerophosphoglycerol, n-C18:1) (EC 3.1.1.5), encoded by U77_RS07280 or U77_RS09510.

Subsystem: Glycerophospholipid metabolism